De Novo Triacylglycerol Biosynthesis TG(15:0/15:0/20:2(11Z,14Z)) (SMP0073505, PW074521)

Organism: Bos taurus
Category: Metabolic

Summary
A triglyceride (TG, triacylglycerol, TAG, or triacylglyceride) is an ester derived from glycerol and three fatty acids. Triglycerides are the main constituents of body fat in humans and other animals, as well as vegetable fat. They are also present in the blood to enable the bidirectional transference of adipose fat and blood glucose from the liver, and are a major component of human skin oils (Wikipedia). De novo biosynthesis of triglycerides is also known as the phosphatidic acid pathway, and it is mainly associated with the liver and adipose tissue. All membrane-localized enzymes are coloured dark green in the image. First, dihydroxyacetone phosphate (or glycerone phosphate) from glycolysis is used by the cytosolic enzyme glycerol-3-phosphate dehydrogenase [NAD(+)] to synthesize sn-glycerol 3-phosphate. Second, the mitochondrial outer membrane enzyme glycerol-3-phosphate acyltransferase esterifies an acyl-group to the sn-1 position of sn-glycerol 3-phosphate to form 1-acyl-sn-glycerol 3-phosphate (lysophosphatidic acid or LPA). The next three steps are localized to the endoplasmic reticulum membrane. The enzyme 1-acyl-sn-glycerol-3-phosphate acyltransferase converts LPA into phosphatidic acid (1,2-diacyl-sn-glycerol 3-phosphate) by esterifying an acyl-group to the sn-2 position of the glycerol backbone. Next, magnesium-dependent phosphatidate phosphatase catalyzes the conversion of phosphatidic acid into diacylglycerol. Last, the enzyme diacylglycerol O-acyltransferase synthesizes triacylglycerol from diacylglycerol and a fatty acyl-CoA.

Reactions
1. NADH + Dihydroxyacetone phosphate + Hydrogen Ion => NAD + Glycerol 3-phosphate; enzyme: Glycerol-3-phosphate dehydrogenase [NAD(+)], cytoplasmic (GPD1)
2. Pentadecanoyl-CoA + Glycerol 3-phosphate => Coenzyme A + LPA(15:0/0:0); enzyme: Dihydroxyacetone phosphate acyltransferase (GNPAT)
3. Transport: LPA(15:0/0:0) [Mitochondrial Outer Membrane] => LPA(15:0/0:0) [Endoplasmic Reticulum Membrane]
4. Pentadecanoyl-CoA + LPA(15:0/0:0) => Coenzyme A + PA(15:0/15:0); enzyme: 1-acyl-sn-glycerol-3-phosphate acyltransferase alpha (AGPAT1)
5. Water + PA(15:0/15:0) => Phosphate + DG(15:0/15:0/0:0); enzyme: Lipin 1 (LPIN1)
6. Eicosadienoyl-CoA + DG(15:0/15:0/0:0) => Coenzyme A + TG(15:0/15:0/20:2(11Z,14Z)); enzyme: Diacylglycerol O-acyltransferase 1 (DGAT1)

Linked pathways
Glycolysis via Dihydroxyacetone phosphate

Proteins
Glycerol-3-phosphate dehydrogenase [NAD(+)], cytoplasmic (GPD1, Q5EA88); Dihydroxyacetone phosphate acyltransferase (GNPAT, A4IF87); Lipin 1 (LPIN1, E1BPE8); Diacylglycerol O-acyltransferase 1 (DGAT1, Q8MK44); 1-acyl-sn-glycerol-3-phosphate acyltransferase alpha (AGPAT1, Q95JH2)

Metabolites
Coenzyme A; DG(15:0/15:0/0:0); Dihydroxyacetone phosphate; Eicosadienoyl-CoA; Glycerol 3-phosphate; Hydrogen Ion; LPA(15:0/0:0); NAD; NADH; PA(15:0/15:0); Pentadecanoyl-CoA; Phosphate; TG(15:0/15:0/20:2(11Z,14Z)); Water